Lipoic acid metabolism - Klebsiella pneumoniae subsp. pneumoniae MGH 78578 (serotype K52)
KEGG pathway kpn00785
Organism: Klebsiella pneumoniae subsp. pneumoniae MGH 78578 (serotype K52) (Prokaryotes > Bacteria > Enterobacteria > Klebsiella)
Projected from a reference pathway through KEGG orthologs, so not all of it need apply to this organism.
Class: Metabolism > Metabolism of cofactors and vitamins

[Pyruvate oxidation, pyruvate => acetyl-CoA (module M00307, complete in this genome)]
1) Pyruvate + Thiamin diphosphate => 2-(alpha-Hydroxyethyl)thiamine diphosphate. Pyruvate + Thiamin diphosphate <=> 2-(alpha-Hydroxyethyl)thiamine diphosphate + CO2 (R00014, EC 1.2.4.1). Catalysed by pyruvate dehydrogenase E1 component: aceE (KPN_00118).
2) 2-(alpha-Hydroxyethyl)thiamine diphosphate + Enzyme N6-(lipoyl)lysine <=> [Dihydrolipoyllysine-residue acetyltransferase] S-acetyldihydrolipoyllysine + Thiamin diphosphate (R03270, EC 1.2.4.1). Catalysed by pyruvate dehydrogenase E1 component: aceE.
3) [Dihydrolipoyllysine-residue acetyltransferase] S-acetyldihydrolipoyllysine => Acetyl-CoA + Enzyme N6-(dihydrolipoyl)lysine. Acetyl-CoA + Enzyme N6-(dihydrolipoyl)lysine <=> CoA + [Dihydrolipoyllysine-residue acetyltransferase] S-acetyldihydrolipoyllysine (R02569, EC 2.3.1.12). Catalysed by pyruvate dehydrogenase E2 component (dihydrolipoyllysine-residue acetyltransferase): aceF (KPN_00119).
* Alternative to steps 1-3: Pyruvate => Acetyl-CoA. Pyruvate + CoA + NAD+ <=> Acetyl-CoA + CO2 + NADH + H+ (R00209, EC 1.2.1.104). Catalysed by pyruvate dehydrogenase E1 component: aceE; dihydrolipoyl dehydrogenase: lpdA (KPN_00120); pyruvate dehydrogenase E2 component (dihydrolipoyllysine-residue acetyltransferase): aceF. Alternatively: 2 Reduced ferredoxin + Acetyl-CoA + CO2 + 2 H+ <=> 2 Oxidized ferredoxin + Pyruvate + CoA (R01196, EC 1.2.7.1). Catalysed by pyruvate-ferredoxin/flavodoxin oxidoreductase: ydbK (KPN_01446). Alternatively: Pyruvate + CoA + Oxidized flavodoxin <=> Acetyl-CoA + CO2 + Reduced flavodoxin (R10866, EC 1.2.8.1). Catalysed by pyruvate-ferredoxin/flavodoxin oxidoreductase: ydbK.
4) Enzyme N6-(dihydrolipoyl)lysine <=> Enzyme N6-(lipoyl)lysine. Enzyme N6-(dihydrolipoyl)lysine + NAD+ <=> Enzyme N6-(lipoyl)lysine + NADH + H+ (R07618, EC 1.8.1.4). Catalysed by dihydrolipoyl dehydrogenase: lpdA.

[Lipoic acid biosynthesis, plants and bacteria, octanoyl-ACP => dihydrolipoyl-E2/H (module M00881, complete in this genome)]
1) Octanoyl-[acp] => [Lipoyl-carrier protein E2]-N6-octanoyl-L-lysine. Octanoyl-[acp] + Lipoyl-carrier protein E2 <=> [Lipoyl-carrier protein E2]-N6-octanoyl-L-lysine + Acyl-carrier protein (R12427, EC 2.3.1.181). Catalysed by lipoyl(octanoyl) transferase: lipB (KPN_00662).
2) [Lipoyl-carrier protein E2]-N6-octanoyl-L-lysine => Enzyme N6-(dihydrolipoyl)lysine. [Lipoyl-carrier protein E2]-N6-octanoyl-L-lysine + [Fe-S] cluster scaffold protein carrying a [4Fe-4S]2+ cluster + 2 S-Adenosyl-L-methionine + 2 Reduced [2Fe-2S] ferredoxin + 8 H+ <=> Enzyme N6-(dihydrolipoyl)lysine + [Fe-S] cluster scaffold protein + 2 Hydrogen sulfide + 4 Fe2+ + 2 L-Methionine + 2 5'-Deoxyadenosine + 2 Oxidized [2Fe-2S] ferredoxin (R12423, EC 2.8.1.8). Catalysed by lipoyl synthase: lipA (KPN_00660).
3) From the substrate of step 1: Octanoyl-[acp] => [Glycine cleavage system H]-N6-octanoyl-L-lysine. Octanoyl-[acp] + Glycine cleavage system H <=> [Glycine cleavage system H]-N6-octanoyl-L-lysine + Acyl-carrier protein (R12428, EC 2.3.1.181). Catalysed by lipoyl(octanoyl) transferase: lipB.
4) [Glycine cleavage system H]-N6-octanoyl-L-lysine => Dihydrolipoylprotein. [Glycine cleavage system H]-N6-octanoyl-L-lysine + [Fe-S] cluster scaffold protein carrying a [4Fe-4S]2+ cluster + 2 S-Adenosyl-L-methionine + 2 Reduced [2Fe-2S] ferredoxin + 8 H+ <=> Dihydrolipoylprotein + [Fe-S] cluster scaffold protein + 2 Hydrogen sulfide + 4 Fe2+ + 2 L-Methionine + 2 5'-Deoxyadenosine + 2 Oxidized [2Fe-2S] ferredoxin (R12424, EC 2.8.1.8). Catalysed by lipoyl synthase: lipA.

[Glycine cleavage system (module M00621, complete in this genome)]
1) Glycine + Lipoylprotein <=> [Protein]-S8-aminomethyldihydrolipoyllysine + CO2 (R03425, EC 1.4.4.2). Catalysed by glycine cleavage system P protein (glycine dehydrogenase): gcvP (KPN_03339).
2) [Protein]-S8-aminomethyldihydrolipoyllysine + Tetrahydrofolate <=> Dihydrolipoylprotein + 5,10-Methylenetetrahydrofolate + Ammonia (R04125, EC 2.1.2.10). Catalysed by glycine cleavage system T protein (aminomethyltransferase): gcvT (KPN_03341).
3) Dihydrolipoylprotein <=> Lipoylprotein. Dihydrolipoylprotein + NAD+ <=> Lipoylprotein + NADH + H+ (R03815, EC 1.8.1.4). Catalysed by dihydrolipoyl dehydrogenase: lpdA.
4) From the substrate of step 2: Glycine + Tetrahydrofolate => Ammonia + 5,10-Methylenetetrahydrofolate. Glycine + Tetrahydrofolate + NAD+ <=> 5,10-Methylenetetrahydrofolate + Ammonia + CO2 + NADH + H+ (R01221, EC 1.4.1.27). Catalysed by glycine cleavage system P protein (glycine dehydrogenase): gcvP; dihydrolipoyl dehydrogenase: lpdA; glycine cleavage system T protein (aminomethyltransferase): gcvT; glycine cleavage system H protein: gcvH (KPN_03340).

[Further reactions]
* 2-Oxoglutarate + Thiamin diphosphate => 3-Carboxy-1-hydroxypropyl-ThPP. 2-Oxoglutarate + Thiamin diphosphate <=> 3-Carboxy-1-hydroxypropyl-ThPP + CO2 (R00621, EC 1.2.4.2). Catalysed by 2-oxoglutarate dehydrogenase E1 component: sucA (KPN_00732).
* 3-Carboxy-1-hydroxypropyl-ThPP + Enzyme N6-(lipoyl)lysine <=> [Dihydrolipoyllysine-residue succinyltransferase] S-succinyldihydrolipoyllysine + Thiamin diphosphate (R03316, EC 1.2.4.2). Catalysed by 2-oxoglutarate dehydrogenase E1 component: sucA.
* [Dihydrolipoyllysine-residue succinyltransferase] S-glutaryldihydrolipoyllysine => Enzyme N6-(dihydrolipoyl)lysine + Glutaryl-CoA. Glutaryl-CoA + Enzyme N6-(dihydrolipoyl)lysine <=> CoA + [Dihydrolipoyllysine-residue succinyltransferase] S-glutaryldihydrolipoyllysine (R02571, EC 2.3.1.61). Catalysed by 2-oxoglutarate dehydrogenase E2 component (dihydrolipoamide succinyltransferase): sucB (KPN_00733).
* [Dihydrolipoyllysine-residue succinyltransferase] S-succinyldihydrolipoyllysine => Succinyl-CoA + Enzyme N6-(dihydrolipoyl)lysine. Succinyl-CoA + Enzyme N6-(dihydrolipoyl)lysine <=> CoA + [Dihydrolipoyllysine-residue succinyltransferase] S-succinyldihydrolipoyllysine (R02570, EC 2.3.1.61). Catalysed by 2-oxoglutarate dehydrogenase E2 component (dihydrolipoamide succinyltransferase): sucB.
* (R)-Lipoate => Lipoyl-AMP. ATP + (R)-Lipoate <=> Diphosphate + Lipoyl-AMP (R07770, EC 6.3.1.20). Catalysed by lipoate---protein ligase: lplA (KPN_04841).
* Octanoic acid => [Lipoyl-carrier protein E2]-N6-octanoyl-L-lysine. ATP + Octanoic acid + Lipoyl-carrier protein E2 <=> [Lipoyl-carrier protein E2]-N6-octanoyl-L-lysine + AMP + Diphosphate (R12429, EC 6.3.1.20). Catalysed by lipoate---protein ligase: lplA.
* (R)-Lipoate => Lipoylprotein. ATP + (R)-Lipoate + Glycine cleavage system H <=> Lipoylprotein + AMP + Diphosphate (R12433, EC 6.3.1.20). Catalysed by lipoate---protein ligase: lplA.
* Dihydrolipoate => Dihydrolipoyl-AMP. ATP + Dihydrolipoate <=> Dihydrolipoyl-AMP + Diphosphate (R12434). Catalysed by lipoate---protein ligase: lplA.
* (R)-Lipoate => Enzyme N6-(lipoyl)lysine. ATP + (R)-Lipoate + Lipoyl-carrier protein E2 <=> Enzyme N6-(lipoyl)lysine + AMP + Diphosphate (R12449, EC 6.3.1.20). Catalysed by lipoate---protein ligase: lplA.

[Modules complete in this genome]
* Glycine cleavage system (M00621)
* Pyruvate oxidation, pyruvate => acetyl-CoA (M00307)
* Lipoic acid biosynthesis, plants and bacteria, octanoyl-ACP => dihydrolipoyl-E2/H (M00881)
